16bestgem Thalassiosira pseudonana: purine deoxyribonucleosides degradation I
Organism: Thalassiosira pseudonana
4 reactions and 9 genes.

1. adenosine deaminase
   2'-deoxyadenosine + H2O + H+ -> 2'-deoxyinosine + ammonium  (cytosol)
   Genes: (THAPSDRAFT_21439) or (THAPSDRAFT_23048) or (THAPSDRAFT_34714) or (THAPSDRAFT_269763) or (THAPS_42740) or (THAPSDRAFT_37724) or (THAPS_23371) or (THAPSDRAFT_34714 and THAPSDRAFT_268551)

2. probable purine-nucleoside phosphorylase
   2'-deoxyinosine + phosphate <-> hypoxanthine + 2-deoxy-α-D-ribose 1-phosphate  (cytosol)
   Genes: THAPSDRAFT_29547

3. probable purine-nucleoside phosphorylase
   2'-deoxyadenosine + phosphate <-> adenine + 2-deoxy-α-D-ribose 1-phosphate  (cytosol)
   Genes: THAPSDRAFT_29547

4. probable purine-nucleoside phosphorylase
   2'-deoxyguanosine + phosphate <-> guanine + 2-deoxy-α-D-ribose 1-phosphate  (cytosol)
   Genes: THAPSDRAFT_29547